SRR9274929.asm1 (Gibbons-Lab/2021_microbiome_course_data): Redox Metabolism
Organism: an organism or community that the file does not name
5 reactions and 5 genes.
The model file names no subsystems; reactions are grouped by the subsystem or pathway that their identifiers have in BiGG, VMH, KEGG or MetaCyc, so a group may be only a fragment of its pathway.

- Formaldehyde + H2O + NAD+ -> Formate + 2 H+ + NADH in the cytosol. Aldehyde dehydrogenase  formaldehyde  NAD (EC 1.2.1.46), encoded by k141_1057_19 or k141_594_43 or k141_594_6. Rhea 16425, 16426; KEGG R00604; MetaNetX MNXR95732.
- ATP + CoA + Formate <-> AMP + Formyl-CoA(4-) + Diphosphate in the cytosol. FORMCOAL, no gene assigned. MetaNetX MNXR99618.
- Formyl-CoA(4-) + H2O -> CoA + Formate + H+ in the cytosol. Formyl coa hydrolase (EC 3.1.2.10), encoded by k141_1463_1. Rhea 19741, 19742; KEGG R00521; MetaNetX MNXR99473.
- Carboxymycobactin T (R=8 carbon, final carbon is carboxyl group) [cytosol] + Iron (Fe3+) [extracellular space] -> Iron(III) chelated carboxymycobactin T (R=8 carbon, final carbon is carboxyl group) [cytosol]. CMCBTFL, encoded by k141_375_43. MetaNetX MNXR96798.
- Iron(III) chelated carboxymycobactin T (R=8 carbon, final carbon is carboxyl group) -> Carboxymycobactin T (R=8 carbon, final carbon is carboxyl group) + Iron (Fe3+) + H+ in the cytosol. CMCBTFU, encoded by k141_375_43. MetaNetX MNXR96799.

Genes: k141_1057_19, k141_594_43, k141_594_6, k141_375_43, k141_1463_1